A KEGG organism pathway
Organism: Drosophila sechellia (Eukaryotes > Animals > Insects > Diptera)
The steps and any description are KEGG's general ones. This genome's genes are matched to them by orthology.

Reaction sequence 1
(1) Glycine => 5-Aminolevulinate. Succinyl-CoA + Glycine <=> 5-Aminolevulinate + CoA + CO2 (R00830, EC 2.3.1.37). Catalysed by 5-aminolevulinate synthase: Alas (6615819).
(2) 5-Aminolevulinate => Porphobilinogen. 2 5-Aminolevulinate <=> Porphobilinogen + 2 H2O (R00036, EC 4.2.1.24). Catalysed by porphobilinogen synthase: Pbgs (6605421).
(3) Porphobilinogen => Hydroxymethylbilane. 4 Porphobilinogen + H2O <=> Hydroxymethylbilane + 4 Ammonia (R00084, EC 2.5.1.61). Catalysed by hydroxymethylbilane synthase: Hmbs (6610307).
(4) Hydroxymethylbilane => Uroporphyrinogen III. Hydroxymethylbilane <=> Uroporphyrinogen III + H2O (R03165, EC 4.2.1.75). Catalysed by uroporphyrinogen-III synthase: Uros2 (6606212), Uros1 (6619736).
(5) Uroporphyrinogen III => Coproporphyrinogen III. Uroporphyrinogen III <=> Coproporphyrinogen III + 4 CO2 (R03197, EC 4.1.1.37). Catalysed by uroporphyrinogen decarboxylase: Urod (6608372).
(6) Coproporphyrinogen III => Protoporphyrinogen IX. Coproporphyrinogen III + Oxygen <=> Protoporphyrinogen IX + 2 CO2 + 2 H2O (R03220, EC 1.3.3.3). Catalysed by coproporphyrinogen III oxidase: Coprox (6611477).
(7) Protoporphyrinogen IX => Protoporphyrin. Protoporphyrinogen IX + 3 Oxygen <=> Protoporphyrin + 3 Hydrogen peroxide (R03222, EC 1.3.3.4). Catalysed by protoporphyrinogen/coproporphyrinogen III oxidase: Ppox (6607784).
(8) Protoporphyrin => Heme. Protoporphyrin + Fe2+ <=> Heme + 2 H+ (R00310, EC 4.98.1.1). Catalysed by protoporphyrin/coproporphyrin ferrochelatase: FeCH (6619538).

Reaction sequence 2 (genes listed for only part of it)
(1) 4-Hydroxybenzoate + all-trans-Polyprenyl diphosphate => 4-Hydroxy-3-polyprenylbenzoate. all-trans-Polyprenyl diphosphate + 4-Hydroxybenzoate <=> 4-Hydroxy-3-polyprenylbenzoate + Diphosphate (R05000, EC 2.5.1.39). Catalysed by 4-hydroxybenzoate polyprenyltransferase: Coq2 (6607280).
(2) 4-Hydroxy-3-polyprenylbenzoate => 3,4-Dihydroxy-5-polyprenylbenzoate. 4-Hydroxy-3-polyprenylbenzoate + 2 Reduced [2Fe-2S] ferredoxin + Oxygen + 2 H+ <=> 3,4-Dihydroxy-5-polyprenylbenzoate + 2 Oxidized [2Fe-2S] ferredoxin + H2O (R08770, EC 1.14.15.45). Catalysed by 4-hydroxy-3-polyprenylbenzoate 5-hydroxylase / 2-methoxy-6-polyprenylphenol 4-hydroxylase: Coq6 (6613489).
(3) 3,4-Dihydroxy-5-polyprenylbenzoate => 3-Methoxy-4-hydroxy-5-polyprenylbenzoate. 3,4-Dihydroxy-5-polyprenylbenzoate + S-Adenosyl-L-methionine <=> 3-Methoxy-4-hydroxy-5-polyprenylbenzoate + S-Adenosyl-L-homocysteine (R08771, EC 2.1.1.114). Catalysed by polyprenyldihydroxybenzoate methyltransferase / 3-demethylubiquinol 3-O-methyltransferase: Coq3 (6618248).
(4) 3-Methoxy-4-hydroxy-5-polyprenylbenzoate => 2-Polyprenyl-6-methoxyphenol. 3-Methoxy-4-hydroxy-5-polyprenylbenzoate <=> 2-Polyprenyl-6-methoxyphenol + CO2 (R08772, EC 4.1.1.130). Catalysed by 4-hydroxy-3-methoxy-5-polyprenylbenzoate decarboxylase: Coq4 (6606082).
(5) 2-Polyprenyl-6-methoxyphenol => 2-Methoxy-6-all-trans-polyprenyl-1,4-benzoquinol. 2-Polyprenyl-6-methoxyphenol + 2 Reduced [2Fe-2S] ferredoxin + Oxygen + 2 H+ <=> 2-Methoxy-6-all-trans-polyprenyl-1,4-benzoquinol + 2 Oxidized [2Fe-2S] ferredoxin + H2O (R13426, EC 1.14.15.46). Catalysed by 4-hydroxy-3-polyprenylbenzoate 5-hydroxylase / 2-methoxy-6-polyprenylphenol 4-hydroxylase: Coq6.
(6) 2-Methoxy-6-all-trans-polyprenyl-1,4-benzoquinol => 5-Methoxy-2-methyl-3-(all-trans-polyprenyl)benzene-1,4-diol. S-Adenosyl-L-methionine + 2-Methoxy-6-all-trans-polyprenyl-1,4-benzoquinol <=> S-Adenosyl-L-homocysteine + 5-Methoxy-2-methyl-3-(all-trans-polyprenyl)benzene-1,4-diol (R09737, EC 2.1.1.201). Catalysed by 2-methoxy-6-polyprenyl-1,4-benzoquinol methylase: Coq5 (6618642).
(7) 5-Methoxy-2-methyl-3-(all-trans-polyprenyl)benzene-1,4-diol => 2-Polyprenyl-3-methyl-6-methoxy-1,4-benzoquinone. Reaction R13456. No gene is listed for this step.
(8) 2-Polyprenyl-3-methyl-6-methoxy-1,4-benzoquinone => 2-Polyprenyl-3-methyl-5-hydroxy-6-methoxy-1,4-benzoquinone. 2-Polyprenyl-3-methyl-6-methoxy-1,4-benzoquinone + NADH + Oxygen <=> 2-Polyprenyl-3-methyl-5-hydroxy-6-methoxy-1,4-benzoquinone + NAD+ + H2O (R13408, EC 1.14.13.253). Catalysed by 3-demethoxyubiquinone 3-hydroxylase (NADH): Coq7 (6612211).
(9) 2-Polyprenyl-3-methyl-5-hydroxy-6-methoxy-1,4-benzoquinone => Ubiquinone. 2-Polyprenyl-3-methyl-5-hydroxy-6-methoxy-1,4-benzoquinone + S-Adenosyl-L-methionine <=> Ubiquinone + S-Adenosyl-L-homocysteine (R08781, EC 2.1.1.64). Catalysed by polyprenyldihydroxybenzoate methyltransferase / 3-demethylubiquinol 3-O-methyltransferase: Coq3.

Reaction sequence 3
(1) IMP => N6-(1,2-Dicarboxyethyl)-AMP. GTP + IMP + L-Aspartate <=> GDP + Orthophosphate + N6-(1,2-Dicarboxyethyl)-AMP (R01135, EC 6.3.4.4). Catalysed by adenylosuccinate synthase: Adss (6619207).
(2) N6-(1,2-Dicarboxyethyl)-AMP => AMP. N6-(1,2-Dicarboxyethyl)-AMP <=> Fumarate + AMP (R01083, EC 4.3.2.2). Catalysed by adenylosuccinate lyase: Adsl (6616811).
(3) AMP => ADP. ATP + AMP <=> 2 ADP (R00127, EC 2.7.4.3). Catalysed by adenylate kinase: 6605416, 6612994, Ak2 (6615837); adenylate kinase: Ak6 (6608867). Alternatively: Nucleoside triphosphate + AMP <=> NDP + ADP (R00333, EC 2.7.4.10). Catalysed by nucleoside-triphosphate--adenylate kinase: Ak3 (6606893).
(4) ADP => ATP. ATP + NDP <=> ADP + Nucleoside triphosphate (R00331, EC 2.7.4.6). Catalysed by nucleoside-diphosphate kinase: nmdyn-D7 (6607067), nmdyn-D6 (6618544), awd (6619521).

Reaction sequence 4
(1) Tetrahydrofolate => 5,10-Methylenetetrahydrofolate. 5,10-Methylenetetrahydrofolate + Glycine + H2O <=> Tetrahydrofolate + L-Serine (R00945, EC 2.1.2.1). Catalysed by glycine hydroxymethyltransferase: Shmt (6612336).
(2) 5,10-Methylenetetrahydrofolate <=> 5,10-Methenyltetrahydrofolate. 5,10-Methylenetetrahydrofolate + NADP+ <=> 5,10-Methenyltetrahydrofolate + NADPH (R01220, EC 1.5.1.5). Catalysed by methylenetetrahydrofolate dehydrogenase (NADP+) / methenyltetrahydrofolate cyclohydrolase / formyltetrahydrofolate synthetase: pug (6606937). Alternatively: 5,10-Methylenetetrahydrofolate + NAD+ <=> 5,10-Methenyltetrahydrofolate + NADH (R01218, EC 1.5.1.15). Catalysed by methylenetetrahydrofolate dehydrogenase(NAD+) / 5,10-methenyltetrahydrofolate cyclohydrolase: Nmdmc (6607162).
(3) 5,10-Methenyltetrahydrofolate <=> 10-Formyltetrahydrofolate. 5,10-Methenyltetrahydrofolate + H2O <=> 10-Formyltetrahydrofolate + H+ (R01655, EC 3.5.4.9). Catalysed by methylenetetrahydrofolate dehydrogenase (NADP+) / methenyltetrahydrofolate cyclohydrolase / formyltetrahydrofolate synthetase: pug; methylenetetrahydrofolate dehydrogenase(NAD+) / 5,10-methenyltetrahydrofolate cyclohydrolase: Nmdmc.
(4) 10-Formyltetrahydrofolate => Tetrahydrofolate. Tetrahydrofolate + Formate + ATP <=> ADP + Orthophosphate + 10-Formyltetrahydrofolate (R00943, EC 6.3.4.3). Catalysed by methylenetetrahydrofolate dehydrogenase (NADP+) / methenyltetrahydrofolate cyclohydrolase / formyltetrahydrofolate synthetase: pug.

Reaction sequence 5
(1) Pantothenate => D-4'-Phosphopantothenate. ATP + Pantothenate <=> ADP + D-4'-Phosphopantothenate (R03018, EC 2.7.1.33). Catalysed by type II pantothenate kinase: 6613447, fbl (6616292).
(2) D-4'-Phosphopantothenate => (R)-4'-Phosphopantothenoyl-L-cysteine. ATP + D-4'-Phosphopantothenate + L-Cysteine <=> AMP + Diphosphate + (R)-4'-Phosphopantothenoyl-L-cysteine (R04230, EC 6.3.2.51). Catalysed by phosphopantothenate---cysteine ligase (ATP): Ppcs (6619106).
(3) (R)-4'-Phosphopantothenoyl-L-cysteine => Pantetheine 4'-phosphate. (R)-4'-Phosphopantothenoyl-L-cysteine <=> Pantetheine 4'-phosphate + CO2 (R03269, EC 4.1.1.36). Catalysed by phosphopantothenoylcysteine decarboxylase: Ppcdc (6615427).
(4) Pantetheine 4'-phosphate => Dephospho-CoA. ATP + Pantetheine 4'-phosphate <=> Diphosphate + Dephospho-CoA (R03035, EC 2.7.7.3). Catalysed by phosphopantetheine adenylyltransferase / dephospho-CoA kinase: Ppat-Dpck (6610912).
(5) Dephospho-CoA => CoA. ATP + Dephospho-CoA <=> ADP + CoA (R00130, EC 2.7.1.24). Catalysed by phosphopantetheine adenylyltransferase / dephospho-CoA kinase: Ppat-Dpck.

Reaction sequence 6
(1) GTP => (8S)-3',8-Cyclo-7,8-dihydroguanosine 5'-triphosphate. GTP + S-Adenosyl-L-methionine + Reduced acceptor <=> (8S)-3',8-Cyclo-7,8-dihydroguanosine 5'-triphosphate + 5'-Deoxyadenosine + L-Methionine + Acceptor (R09394, EC 4.1.99.22). Catalysed by GTP 3',8-cyclase / cyclic pyranopterin monophosphate synthase: Mocs1 (6605217).
(2) (8S)-3',8-Cyclo-7,8-dihydroguanosine 5'-triphosphate => Precursor Z. (8S)-3',8-Cyclo-7,8-dihydroguanosine 5'-triphosphate + H2O <=> Precursor Z + Diphosphate (R11372, EC 4.6.1.17). Catalysed by GTP 3',8-cyclase / cyclic pyranopterin monophosphate synthase: Mocs1.
(3) Precursor Z => Molybdopterin. Precursor Z + 2 Thiocarboxy-[sulfur-carrier protein] <=> Molybdopterin + 2 Sulfur-carrier protein (R09395, EC 2.8.1.12). Catalysed by molybdopterin synthase catalytic subunit: Mocs2B (6619662).
(4) Molybdopterin => Adenylated molybdopterin. ATP + Molybdopterin <=> Diphosphate + Adenylated molybdopterin (R09726, EC 2.7.7.75). Catalysed by gephyrin: cin (6615840).
(5) Adenylated molybdopterin => Molybdoenzyme molybdenum cofactor. Adenylated molybdopterin + Molybdate <=> Molybdoenzyme molybdenum cofactor + AMP + H2O (R09735, EC 2.10.1.1). Catalysed by gephyrin: cin.

Reaction sequence 7
(1) Octanoyl-[acp] => [Glycine cleavage system H]-N6-octanoyl-L-lysine. Octanoyl-[acp] + Glycine cleavage system H <=> [Glycine cleavage system H]-N6-octanoyl-L-lysine + Acyl-carrier protein (R12428, EC 2.3.1.181). Catalysed by lipoyl(octanoyl) transferase 2: Lipt2 (116801772).
(2) [Glycine cleavage system H]-N6-octanoyl-L-lysine => Dihydrolipoylprotein. [Glycine cleavage system H]-N6-octanoyl-L-lysine + [Fe-S] cluster scaffold protein carrying a [4Fe-4S]2+ cluster + 2 S-Adenosyl-L-methionine + 2 Reduced [2Fe-2S] ferredoxin + 8 H+ <=> Dihydrolipoylprotein + [Fe-S] cluster scaffold protein + 2 Hydrogen sulfide + 4 Fe2+ + 2 L-Methionine + 2 5'-Deoxyadenosine + 2 Oxidized [2Fe-2S] ferredoxin (R12424, EC 2.8.1.8). Catalysed by lipoyl synthase: Las (6616303).
(3) Dihydrolipoylprotein => Enzyme N6-(dihydrolipoyl)lysine. Dihydrolipoylprotein + Lipoyl-carrier protein E2 <=> Glycine cleavage system H + Enzyme N6-(dihydrolipoyl)lysine (R12432, EC 2.3.1.204). Catalysed by lipoyltransferase 1: Lipt1 (6609394).

Reaction sequence 8
(1) L-Glutamate => gamma-L-Glutamyl-L-cysteine. ATP + L-Glutamate + L-Cysteine <=> ADP + Orthophosphate + gamma-L-Glutamyl-L-cysteine (R00894, EC 6.3.2.2). Catalysed by glutamate---cysteine ligase catalytic subunit: Gclc (6620164); glutamate---cysteine ligase regulatory subunit: Gclm (6607472).
(2) gamma-L-Glutamyl-L-cysteine => Glutathione. ATP + gamma-L-Glutamyl-L-cysteine + Glycine <=> ADP + Orthophosphate + Glutathione (R00497, EC 6.3.2.3). Catalysed by glutathione synthase: Gss2 (6614800).

Reaction sequence 9
(1) L-Glutamine => Carbamoyl phosphate. 2 ATP + L-Glutamine + HCO3- + H2O <=> 2 ADP + Orthophosphate + L-Glutamate + Carbamoyl phosphate (R00575, EC 6.3.5.5). Catalysed by carbamoyl-phosphate synthase / aspartate carbamoyltransferase / dihydroorotase: r (6617969).
(2) Carbamoyl phosphate => N-Carbamoyl-L-aspartate. Carbamoyl phosphate + L-Aspartate <=> Orthophosphate + N-Carbamoyl-L-aspartate (R01397, EC 2.1.3.2). Catalysed by carbamoyl-phosphate synthase / aspartate carbamoyltransferase / dihydroorotase: r.
(3) N-Carbamoyl-L-aspartate => (S)-Dihydroorotate. (S)-Dihydroorotate + H2O <=> N-Carbamoyl-L-aspartate (R01993, EC 3.5.2.3). Catalysed by carbamoyl-phosphate synthase / aspartate carbamoyltransferase / dihydroorotase: r.
(4) (S)-Dihydroorotate => Orotate. (S)-Dihydroorotate + Quinone <=> Orotate + Hydroquinone (R01868, EC 1.3.5.2). Catalysed by dihydroorotate dehydrogenase: Dhod (6607239).
(5) Orotate + 5-Phospho-alpha-D-ribose 1-diphosphate => Orotidine 5'-phosphate. Orotidine 5'-phosphate + Diphosphate <=> Orotate + 5-Phospho-alpha-D-ribose 1-diphosphate (R01870, EC 2.4.2.10). Catalysed by uridine monophosphate synthetase: r-l (6620065).
(6) Orotidine 5'-phosphate => UMP. Orotidine 5'-phosphate <=> UMP + CO2 (R00965, EC 4.1.1.23). Catalysed by uridine monophosphate synthetase: r-l.

Reaction sequence 10 (genes listed for only part of it)
(1) L-Glutamyl-tRNA(Glu) => (S)-4-Amino-5-oxopentanoate. Reaction R04109. No gene is listed for this step.
(2) (S)-4-Amino-5-oxopentanoate => 5-Aminolevulinate. Reaction R02272. No gene is listed for this step.
(3) 5-Aminolevulinate => Porphobilinogen. Reaction R00036 (Pbgs), as in step 2 of reaction sequence 1.
(4) Porphobilinogen => Hydroxymethylbilane. Reaction R00084 (Hmbs), as in step 3 of reaction sequence 1.
(5) Hydroxymethylbilane => Uroporphyrinogen III. Reaction R03165 (Uros2, Uros1), as in step 4 of reaction sequence 1.
(6) Uroporphyrinogen III => Coproporphyrinogen III. Reaction R03197 (Urod), as in step 5 of reaction sequence 1.
(7) Coproporphyrinogen III => Coproporphyrin III. Coproporphyrinogen III + 3 Oxygen <=> Coproporphyrin III + 3 Hydrogen peroxide (R04178, EC 1.3.3.15). Catalysed by protoporphyrinogen/coproporphyrinogen III oxidase: Ppox.
(8) Coproporphyrin III => Fe-coproporphyrin III. Fe-coproporphyrin III + 2 H+ <=> Coproporphyrin III + Fe2+ (R11329, EC 4.99.1.9). Catalysed by protoporphyrin/coproporphyrin ferrochelatase: FeCH.
(9) Fe-coproporphyrin III => Heme. Reaction R11522. No gene is listed for this step.

Reaction sequence 11 (genes listed for only part of it)
(1) D-Glucose 1-phosphate => UDP-glucose. UTP + D-Glucose 1-phosphate <=> Diphosphate + UDP-glucose (R00289, EC 2.7.7.9). Catalysed by UTP--glucose-1-phosphate uridylyltransferase: UGP (6605002).
(2) UDP-glucose => UDP-glucuronate. UDP-glucose + H2O + 2 NAD+ <=> UDP-glucuronate + 2 NADH + 2 H+ (R00286, EC 1.1.1.22). Catalysed by UDPglucose 6-dehydrogenase: sgl (6611076).
(3) UDP-glucuronate => beta-D-Glucuronoside. UDP-glucuronate + ROH <=> UDP + beta-D-Glucuronoside (R01383, EC 2.4.1.17). Catalysed by glucuronosyltransferase: Ugt303A1 (6606870), Ugt35A1 (6606873), Ugt35E2 (6606875), Ugt35C1 (6606886), Ugt37C1 (6609502), Ugt307A1 (6611498), Ugt35D1 (6612980), Ugt36A1 (6613263), Ugt49B2 (6614348), Ugt37C2 (6614428), Ugt37D1 (6614430), Ugt301D1 (6614556), Ugt36F1 (6614592), Ugt49B1 (6615332), Ugt49C1 (6615333), Ugt317A1 (6615559), Ugt37A1 (6618128), Ugt316A1 (6618381).
(4) beta-D-Glucuronoside => D-Glucuronate. H2O + beta-D-Glucuronoside <=> D-Glucuronate + Alcohol (R01478, EC 3.2.1.31). Catalysed by beta-glucuronidase: 6609892, betaGlu (6619528).
(5) D-Glucuronate => L-Gulonate. L-Gulonate + NADP+ <=> D-Glucuronate + NADPH + H+ (R01481, EC 1.1.1.2). Catalysed by alcohol dehydrogenase (NADP+): 6614318.
(6) L-Gulonate => L-Gulono-1,4-lactone. Reaction R02933. No gene is listed for this step.
(7) L-Gulono-1,4-lactone => Ascorbate. Reaction R03184 then R00647 or R10053. No gene is listed for this step.

Reaction sequence 12 (genes listed for only part of it)
(1) L-Tryptophan => L-Formylkynurenine. L-Tryptophan + Oxygen <=> L-Formylkynurenine (R00678, EC 1.13.11.11). Catalysed by tryptophan 2,3-dioxygenase: v (6617605).
(2) L-Formylkynurenine => L-Kynurenine. L-Formylkynurenine + H2O <=> Formate + L-Kynurenine (R01959, EC 3.5.1.9). Catalysed by arylformamidase: KFase (6613634).
(3) L-Kynurenine => 3-Hydroxy-L-kynurenine. L-Kynurenine + Oxygen + NADPH + H+ <=> 3-Hydroxy-L-kynurenine + NADP+ + H2O (R01960, EC 1.14.13.9). Catalysed by kynurenine 3-monooxygenase: cn (6608053).
(4) 3-Hydroxy-L-kynurenine => 3-Hydroxyanthranilate. Reaction R02668. No gene is listed for this step.
(5) 3-Hydroxyanthranilate => 2-Amino-3-carboxymuconate semialdehyde. Reaction R02665. No gene is listed for this step.
(6) 2-Amino-3-carboxymuconate semialdehyde => Quinolinate. Quinolinate + H2O <=> 2-Amino-3-carboxymuconate semialdehyde (R04293). Non-enzymatic.
(7) Quinolinate => Nicotinate D-ribonucleotide. Reaction R03348. No gene is listed for this step.
(8) Nicotinate D-ribonucleotide => Deamino-NAD+. ATP + Nicotinate D-ribonucleotide <=> Diphosphate + Deamino-NAD+ (R03005, EC 2.7.7.1, 2.7.7.18). Catalysed by nicotinamide mononucleotide adenylyltransferase: Nmnat (6607842).
(9) Deamino-NAD+ => NAD+. ATP + Deamino-NAD+ + L-Glutamine + H2O <=> AMP + Diphosphate + NAD+ + L-Glutamate (R00257, EC 6.3.5.1). Catalysed by NAD+ synthase (glutamine-hydrolysing): Nadsyn (6618443).

Reaction sequence 13
(1) Octanoyl-[acp] => [Lipoyl-carrier protein E2]-N6-octanoyl-L-lysine. Octanoyl-[acp] + Lipoyl-carrier protein E2 <=> [Lipoyl-carrier protein E2]-N6-octanoyl-L-lysine + Acyl-carrier protein (R12427, EC 2.3.1.181). Catalysed by lipoyltransferase 1: Lipt1.
(2) [Lipoyl-carrier protein E2]-N6-octanoyl-L-lysine => Enzyme N6-(dihydrolipoyl)lysine. [Lipoyl-carrier protein E2]-N6-octanoyl-L-lysine + [Fe-S] cluster scaffold protein carrying a [4Fe-4S]2+ cluster + 2 S-Adenosyl-L-methionine + 2 Reduced [2Fe-2S] ferredoxin + 8 H+ <=> Enzyme N6-(dihydrolipoyl)lysine + [Fe-S] cluster scaffold protein + 2 Hydrogen sulfide + 4 Fe2+ + 2 L-Methionine + 2 5'-Deoxyadenosine + 2 Oxidized [2Fe-2S] ferredoxin (R12423, EC 2.8.1.8). Catalysed by lipoyl synthase: Las.
(3) From the substrate of step 1: Octanoyl-[acp] => [Glycine cleavage system H]-N6-octanoyl-L-lysine. Reaction R12428 (Lipt2), as in step 1 of reaction sequence 7.
(4) [Glycine cleavage system H]-N6-octanoyl-L-lysine => Dihydrolipoylprotein. Reaction R12424 (Las), as in step 2 of reaction sequence 7.

Reaction sequence 14 (genes listed for only part of it)
(1) UMP <=> UDP. ATP + UMP <=> ADP + UDP (R00158, EC 2.7.4.14). Catalysed by UMP-CMP kinase: Cmpk (6617018).
(2) UDP <=> UTP. ATP + UDP <=> ADP + UTP (R00156, EC 2.7.4.6). Catalysed by nucleoside-diphosphate kinase: nmdyn-D7, nmdyn-D6, awd.
(3) UTP => CTP. Reaction R00571 or R00573. No gene is listed for this step.
(4) CTP <=> CDP. ATP + CDP <=> ADP + CTP (R00570, EC 2.7.4.6). Catalysed by nucleoside-diphosphate kinase: nmdyn-D7, nmdyn-D6, awd.

Further reactions
  L-Glutamate => L-Glutamyl-tRNA(Glu). tRNA(Glu) + L-Glutamate + ATP <=> L-Glutamyl-tRNA(Glu) + Diphosphate + AMP (R05578, EC 6.1.1.17). Catalysed by glutamyl-tRNA synthetase: GluRS-m (6605961); bifunctional glutamyl/prolyl-tRNA synthetase: GluProRS (6607654).
  Malonyl-[acp] methyl ester => 3-Ketoglutaryl-[acp] methyl ester. Malonyl-[acp] methyl ester + Malonyl-[acyl-carrier protein] <=> 3-Ketoglutaryl-[acp] methyl ester + CO2 + Acyl-carrier protein (R10115, EC 2.3.1.179). Catalysed by 3-oxoacyl-[acyl-carrier-protein] synthase II: 6614000.
  Glutaryl-[acp] methyl ester => 3-Ketopimeloyl-[acp] methyl ester. Glutaryl-[acp] methyl ester + Malonyl-[acyl-carrier protein] <=> 3-Ketopimeloyl-[acp] methyl ester + CO2 + Acyl-carrier protein (R10119, EC 2.3.1.179). Catalysed by 3-oxoacyl-[acyl-carrier-protein] synthase II: 6614000.
  Riboflavin => FMN. ATP + Riboflavin <=> ADP + FMN (R00549, EC 2.7.1.26). Catalysed by riboflavin kinase: Rfk (6614304).
  FMN => FAD. ATP + FMN <=> Diphosphate + FAD (R00161, EC 2.7.7.2). Catalysed by FAD synthetase: Flad1 (116801964), Flad2 (6617869).
  5-Methoxy-2-methyl-3-(all-trans-polyprenyl)benzene-1,4-diol => 3-Demethylubiquinol. 5-Methoxy-2-methyl-3-(all-trans-polyprenyl)benzene-1,4-diol + Reduced acceptor + Oxygen <=> 3-Demethylubiquinol + Acceptor + H2O (R12067, EC 1.14.99.60). Catalysed by 3-demethoxyubiquinol 3-hydroxylase: Coq7.
  D-Fructose 6-phosphate => D-Mannose 6-phosphate. D-Mannose 6-phosphate <=> D-Fructose 6-phosphate (R00772, EC 5.3.1.8). Catalysed by mannose-6-phosphate isomerase: Mpi (6607046).
  D-Mannose 6-phosphate <=> D-Mannose 1-phosphate (R01818, EC 5.4.2.8). Catalysed by phosphomannomutase: Pmm2 (6605463).
  D-Mannose 1-phosphate => GDP-mannose. GTP + D-Mannose 1-phosphate <=> Diphosphate + GDP-mannose (R00885, EC 2.7.7.13). Catalysed by mannose-1-phosphate guanylyltransferase: Gmppa (6609312), Gmppb (6613871).
  Dihydropteroate => Dihydrofolate. ATP + Dihydropteroate + L-Glutamate <=> ADP + Orthophosphate + Dihydrofolate (R02237, EC 6.3.2.17). Catalysed by folylpolyglutamate synthase: Fpgs1 (6618576).
  Dihydrofolate <=> Tetrahydrofolate. Tetrahydrofolate + NAD+ <=> Dihydrofolate + NADH + H+ (R00936, EC 1.5.1.3). Catalysed by dihydrofolate reductase: Dhfr (6616871).
  Dihydrofolate <=> Tetrahydrofolate. Tetrahydrofolate + NADP+ <=> Dihydrofolate + NADPH + H+ (R00939, EC 1.5.1.3). Catalysed by dihydrofolate reductase: Dhfr.
  2-Oxo-3-hydroxy-4-phosphobutanoate <=> O-Phospho-4-hydroxy-L-threonine. O-Phospho-4-hydroxy-L-threonine + 2-Oxoglutarate <=> 2-Oxo-3-hydroxy-4-phosphobutanoate + L-Glutamate (R05085, EC 2.6.1.52). Catalysed by phosphoserine aminotransferase: 6612670.
  Pyridoxine phosphate => Pyridoxal phosphate. Pyridoxine phosphate + Oxygen <=> Hydrogen peroxide + Pyridoxal phosphate (R00278, EC 1.4.3.5). Catalysed by pyridoxamine 5'-phosphate oxidase: sgll (6614293), 6614294.
  Thiamin monophosphate => Thiamine. Thiamin monophosphate + H2O <=> Thiamine + Orthophosphate (R02135, EC 3.1.3.1). Catalysed by alkaline phosphatase: Alp13 (6606993), phu (6607107), Alp6 (6608367), Alp10 (6610891), Alp9 (6610892), Alp4 (6612939), Alp12 (6614680), Alp7 (6615499), 6615500, 6615501, Alp1 (6616446), Alp11 (6619940), Alp5 (6620079).
  Thiamine => Thiamin diphosphate. ATP + Thiamine <=> AMP + Thiamin diphosphate (R00619, EC 2.7.6.2). Catalysed by thiamine pyrophosphokinase: 116801474.
  L-Valine <=> 3-Methyl-2-oxobutanoic acid. L-Valine + 2-Oxoglutarate <=> 3-Methyl-2-oxobutanoic acid + L-Glutamate (R01214, EC 2.6.1.42). Catalysed by branched-chain amino acid aminotransferase: Bcat (6618675).
  3-Aminopropanal => beta-Alanine. 3-Aminopropanal + NAD+ + H2O <=> beta-Alanine + NADH + H+ (R00904, EC 1.2.1.3). Catalysed by aldehyde dehydrogenase (NAD+): Aldh (6611805), 6617108.
  7,8-Dihydroneopterin 3'-triphosphate => 7,8-Dihydroneopterin. 7,8-Dihydroneopterin 3'-triphosphate + 3 H2O <=> 7,8-Dihydroneopterin + 3 Orthophosphate (R04620, EC 3.1.3.1). Catalysed by alkaline phosphatase: Alp13, phu, Alp6, Alp10, Alp9, Alp4, Alp12, Alp7, 6615500, 6615501, Alp1, Alp11, Alp5.
  Phylloquinol => Vitamin K1 epoxide. Gla protein + Vitamin K1 epoxide + H2O <=> Gla protein precursor + Phylloquinol + CO2 + Oxygen (R05144, EC 4.1.1.90). Catalysed by vitamin K-dependent gamma-carboxylase: GC (6610356).
  Vitamin K1 epoxide => Phylloquinone. Phylloquinone + Oxidized dithiothreitol + H2O <=> Vitamin K1 epoxide + Dithiothreitol (R03511, EC 1.17.4.4). Catalysed by vitamin-K-epoxide reductase (warfarin-sensitive): Vkor (6609493).
  Heme => Heme O. Heme + H2O + trans,trans-Farnesyl diphosphate <=> Heme O + Diphosphate (R07411, EC 2.5.1.141). Catalysed by heme o synthase: Cox10 (116803576).
  Heme O => Heme A. Heme O + H2O + 2 Acceptor <=> Heme A + 2 Reduced acceptor (R07412, EC 1.17.99.9). Catalysed by heme a synthase: 6615813.
  GTP => 7,8-Dihydroneopterin 3'-triphosphate. GTP + H2O <=> 7,8-Dihydroneopterin 3'-triphosphate + Formate (R00424, EC 3.5.4.16). Catalysed by GTP cyclohydrolase IA: Pu (6615323).
  7,8-Dihydroneopterin 3'-triphosphate => 6-Pyruvoyltetrahydropterin. 7,8-Dihydroneopterin 3'-triphosphate <=> 6-Pyruvoyltetrahydropterin + Triphosphate (R04286, EC 4.2.3.12). Catalysed by 6-pyruvoyltetrahydropterin/6-carboxytetrahydropterin synthase: pr (6614772).
  6-Pyruvoyltetrahydropterin => Tetrahydrobiopterin. Tetrahydrobiopterin + 2 NADP+ <=> 6-Pyruvoyltetrahydropterin + 2 NADPH + 2 H+ (R08208, EC 1.1.1.153). Catalysed by sepiapterin reductase: Sptr (6619812), 6619814.
  Menaquinol => 2,3-Epoxymenaquinone. 2,3-Epoxymenaquinone + Gla protein + H2O <=> Menaquinol + Gla protein precursor + CO2 + Oxygen (R09991, EC 4.1.1.90). Catalysed by vitamin K-dependent gamma-carboxylase: GC.
  2,3-Epoxymenaquinone => Menaquinone. 2,3-Epoxymenaquinone + Dithiothreitol <=> Menaquinone + Oxidized dithiothreitol + H2O (R09992, EC 1.17.4.4). Catalysed by vitamin-K-epoxide reductase (warfarin-sensitive): Vkor.
  NAD+ => NADP+. ATP + NAD+ <=> ADP + NADP+ (R00104, EC 2.7.1.23). Catalysed by NAD+ kinase: Nadk2 (6608285), Nadk1a (6609021), Nadk1b (6609023).
  Dihydrofolate <=> Folate. Dihydrofolate + NAD+ <=> Folate + NADH + H+ (R02235, EC 1.5.1.3). Catalysed by dihydrofolate reductase: Dhfr.
  Folate => Tetrahydrofolate. Tetrahydrofolate + 2 NAD+ <=> Folate + 2 NADH + 2 H+ (R00937, EC 1.5.1.3). Catalysed by dihydrofolate reductase: Dhfr.
  Tetrahydrofolate <=> THF-L-glutamate. ATP + Tetrahydrofolate + L-Glutamate <=> ADP + Orthophosphate + THF-L-glutamate (R00942, EC 6.3.2.17). Catalysed by folylpolyglutamate synthase: Fpgs1.
  Folate => Tetrahydrofolate. Tetrahydrofolate + 2 NADP+ <=> Folate + 2 NADPH + 2 H+ (R00940, EC 1.5.1.3). Catalysed by dihydrofolate reductase: Dhfr.
  Dihydrofolate <=> Folate. Dihydrofolate + NADP+ <=> Folate + NADPH + H+ (R02236, EC 1.5.1.3). Catalysed by dihydrofolate reductase: Dhfr.
  Enzyme N6-(dihydrolipoyl)lysine <=> Enzyme N6-(lipoyl)lysine. Enzyme N6-(dihydrolipoyl)lysine + NAD+ <=> Enzyme N6-(lipoyl)lysine + NADH + H+ (R07618, EC 1.8.1.4). Catalysed by dihydrolipoyl dehydrogenase: 6606140.
  Pyridoxal <=> Pyridoxal phosphate. Pyridoxal phosphate + H2O <=> Pyridoxal + Orthophosphate (R00173, EC 3.1.3.74). Catalysed by pyridoxal phosphate phosphatase PHOSPHO2: 6615025, 6615028.
  Pyridoxal <=> Pyridoxal phosphate. ATP + Pyridoxal <=> ADP + Pyridoxal phosphate (R00174, EC 2.7.1.35). Catalysed by pyridoxine kinase: Pdxk (6605005).
  L-Methionine => S-Adenosyl-L-methionine. Orthophosphate + Diphosphate + S-Adenosyl-L-methionine <=> ATP + L-Methionine + H2O (R00177, EC 2.5.1.6). Catalysed by S-adenosylmethionine synthetase: Sam-S (6617200).
  Nicotinate => Nicotinate D-ribonucleotide. Nicotinate D-ribonucleotide + Diphosphate + ADP + Orthophosphate <=> Nicotinate + 5-Phospho-alpha-D-ribose 1-diphosphate + ATP + H2O + H+ (R01724, EC 6.3.4.21). Catalysed by nicotinate phosphoribosyltransferase: Naprt (6613317).
  Pyridoxine <=> Pyridoxine phosphate. ATP + Pyridoxine <=> ADP + Pyridoxine phosphate (R01909, EC 2.7.1.35). Catalysed by pyridoxine kinase: Pdxk.
  Pyridoxine <=> Pyridoxine phosphate. Pyridoxine + Orthophosphate <=> Pyridoxine phosphate + H2O (R01911, EC 3.1.3.74). Catalysed by pyridoxal phosphate phosphatase PHOSPHO2: 6615025, 6615028.
  Retinol <=> Retinal. Retinol + NAD+ <=> Retinal + NADH + H+ (R02124, EC 1.1.1.105). Catalysed by all-trans-retinol dehydrogenase (NAD+): 6613379, firl (6617707), 6618227, Ldsdh1 (6620160).
  3-(4-Hydroxyphenyl)pyruvate => Homogentisate. 3-(4-Hydroxyphenyl)pyruvate + Oxygen <=> Homogentisate + CO2 (R02521, EC 1.13.11.27). Catalysed by 4-hydroxyphenylpyruvate dioxygenase: Hpd (6616307).
  L-Cysteine => [Enzyme]-S-sulfanylcysteine. [Enzyme]-cysteine + L-Cysteine <=> [Enzyme]-S-sulfanylcysteine + L-Alanine (R07460, EC 2.8.1.7). Catalysed by cysteine desulfurase: Nfs1 (6617691).
  7,8-Dihydrobiopterin => Tetrahydrobiopterin. Tetrahydrobiopterin + NADP+ <=> 7,8-Dihydrobiopterin + NADPH + H+ (R11765, EC 1.5.1.3). Catalysed by dihydrofolate reductase: Dhfr.
  THF-polyglutamate <=> THF-polyglutamate. ATP + THF-polyglutamate(n) + L-Glutamate <=> ADP + Orthophosphate + THF-polyglutamate(n+1) (R04241, EC 6.3.2.17). Catalysed by folylpolyglutamate synthase: Fpgs1.
  THF-polyglutamate => Tetrahydrofolate. THF-polyglutamate + (n-1) H2O <=> Tetrahydrofolate + (n-1) L-Glutamate (R04242, EC 3.4.19.9). Catalysed by gamma-glutamyl hydrolase: l(3)72Dp (6605895).

The pathway described above: Biosynthesis of cofactors - Drosophila sechellia
KEGG pathway dse01240
Class: Pathway map

Modules complete in this genome
  Ubiquinone biosynthesis, eukaryotes, 4-hydroxybenzoate + polyprenyl-PP => ubiquinone (M00128)
  Adenine ribonucleotide biosynthesis, IMP => ADP,ATP (M00049)
  C1-unit interconversion, eukaryotes (M00141)
  Glutathione biosynthesis, glutamate => glutathione (M00118)
  Coenzyme A biosynthesis, pantothenate => CoA (M00120)
  Heme biosynthesis, animals and fungi, glycine => heme (M00868)
  Tetrahydrobiopterin biosynthesis, GTP => BH4 (M00842)
  Lipoic acid biosynthesis, eukaryotes, octanoyl-ACP => dihydrolipoyl-H (M00882)
  Lipoic acid biosynthesis, animals and bacteria, octanoyl-ACP => dihydrolipoyl-H => dihydrolipoyl-E2 (M00883)
  Molybdenum cofactor biosynthesis, GTP => molybdenum cofactor (M00880)
